halo_metacyc_kegg (Halo-GEM): inosine-5'-phosphate biosynthesis III
Organism: an organism that the file does not name
5 reactions and 5 genes.

reaction | equation | compartment | EC | gene rule | PMID
RXN0-742: 5-(carboxyamino)imidazole ribonucleotide synthase | 5-amino-1-(5-phospho-beta-D-ribosyl)imidazole + ATP + hydrogencarbonate -> ADP + N5-carboxyaminoimidazole ribonucleotide + 2 H+ + phosphate | system | 6.3.4.18 | TD01GL002689 | -
RXN0-743: N5-carboxyaminoimidazole ribonucleotide mutase | N5-carboxyaminoimidazole ribonucleotide -> 5-amino-1-(5-phospho-D-ribosyl)imidazole-4-carboxylate | system | 5.4.99.18 | TD01GL002690 | 8117684
SAICARSYN-RXN: phosphoribosylaminoimidazole-succinocarboxamide synthase;phosphoribosylamidoimidazole-succinocarboxamide synthetase | ATP + L-aspartate + 5-amino-1-(5-phospho-D-ribosyl)imidazole-4-carboxylate -> ADP + 5'-phosphoribosyl-4-(N-succinocarboxamide)-5-aminoimidazole + H+ + phosphate | system | 6.3.2.6 | TD01GL003085 | -
AICARSYN-RXN: 5'-phosphoribosyl-4-(N-succinocarboxamide)-5-aminoimidazole lyase;SAICAR lyase;adenylosuccinate lyase | 5'-phosphoribosyl-4-(N-succinocarboxamide)-5-aminoimidazole <-> 5-amino-1-(5-phospho-D-ribosyl)imidazole-4-carboxamide + fumarate | system | 4.3.2.2 | TD01GL001102 | -
IMPCYCLOHYDROLASE-RXN: inosine monophosphate cyclohydrolase;IMP cyclohydrolase | IMP + H2O <-> 5-formamido-1-(5-phospho-D-ribosyl)-imidazole-4-carboxamide | system | 3.5.4.10 | TD01GL002047 | -

Genes: TD01GL002690, TD01GL002689, TD01GL001102, TD01GL003085, TD01GL002047